De Novo Triacylglycerol Biosynthesis TG(14:0/20:2(11Z,14Z)/22:1(13Z)) (SMP0064224, PW065234)

Organism: Mus musculus
Category: Metabolic

Description
A triglyceride (TG, triacylglycerol, TAG, or triacylglyceride) is an ester derived from glycerol and three fatty acids. Triglycerides are the main constituents of body fat in humans and other animals, as well as vegetable fat. They are also present in the blood to enable the bidirectional transference of adipose fat and blood glucose from the liver, and are a major component of human skin oils (Wikipedia). De novo biosynthesis of triglycerides is also known as the phosphatidic acid pathway, and it is mainly associated with the liver and adipose tissue. All membrane-localized enzymes are coloured dark green in the image. First, dihydroxyacetone phosphate (or glycerone phosphate) from glycolysis is used by the cytosolic enzyme glycerol-3-phosphate dehydrogenase [NAD(+)] to synthesize sn-glycerol 3-phosphate. Second, the mitochondrial outer membrane enzyme glycerol-3-phosphate acyltransferase esterifies an acyl-group to the sn-1 position of sn-glycerol 3-phosphate to form 1-acyl-sn-glycerol 3-phosphate (lysophosphatidic acid or LPA). The next three steps are localized to the endoplasmic reticulum membrane. The enzyme 1-acyl-sn-glycerol-3-phosphate acyltransferase converts LPA into phosphatidic acid (1,2-diacyl-sn-glycerol 3-phosphate) by esterifying an acyl-group to the sn-2 position of the glycerol backbone. Next, magnesium-dependent phosphatidate phosphatase catalyzes the conversion of phosphatidic acid into diacylglycerol. Last, the enzyme diacylglycerol O-acyltransferase synthesizes triacylglycerol from diacylglycerol and a fatty acyl-CoA.

Steps
1. NADH + Dihydroxyacetone phosphate + Hydrogen Ion => NAD + Glycerol 3-phosphate; enzyme: Glycerol-3-phosphate dehydrogenase [NAD(+)], cytoplasmic (Gpd1)
2. Tetradecanoyl-CoA + Glycerol 3-phosphate => Coenzyme A + LPA(14:0/0:0); enzyme: Glycerol-3-phosphate acyltransferase 1, mitochondrial (Gpam)
3. Transport: LPA(14:0/0:0) [Mitochondrial Outer Membrane] => LPA(14:0/0:0) [Endoplasmic Reticulum Membrane]
4. LPA(14:0/0:0) + Eicosadienoyl-CoA => Coenzyme A + PA(14:0/20:2(11Z,14Z)); enzyme: 1-acyl-sn-glycerol-3-phosphate acyltransferase beta (Agpat2)
5. Water + PA(14:0/20:2(11Z,14Z)) => DG(14:0/20:2(11Z,14Z)/0:0) + Phosphate; enzyme: Phosphatidate phosphatase LPIN1 (Lpin1)
6. DG(14:0/20:2(11Z,14Z)/0:0) + Erucoyl-CoA => Coenzyme A + TG(14:0/20:2(11Z,14Z)/22:1(13Z)); enzyme: Diacylglycerol O-acyltransferase 1 (Dgat1)

Linked pathways
Glycolysis via Dihydroxyacetone phosphate

Proteins
Diacylglycerol O-acyltransferase 1 (Dgat1, Q9Z2A7); Glycerol-3-phosphate acyltransferase 1, mitochondrial (Gpam, Q61586); Phosphatidate phosphatase LPIN1 (Lpin1, Q91ZP3); 1-acyl-sn-glycerol-3-phosphate acyltransferase beta (Agpat2, Q8K3K7); Glycerol-3-phosphate dehydrogenase [NAD(+)], cytoplasmic (Gpd1, P13707)

Metabolites
Coenzyme A; DG(14:0/20:2(11Z,14Z)/0:0); Dihydroxyacetone phosphate; Eicosadienoyl-CoA; Erucoyl-CoA; Glycerol 3-phosphate; Hydrogen Ion; LPA(14:0/0:0); NAD; NADH; PA(14:0/20:2(11Z,14Z)); Phosphate; TG(14:0/20:2(11Z,14Z)/22:1(13Z)); Tetradecanoyl-CoA; Water